Chlorocyclohexane and chlorobenzene degradation in Leptospira interrogans serovar Copenhageni
Subsystem of 44275.5 (emmamglass/PATHGENN), a genome-scale metabolic model of Leptospira interrogans serovar Copenhageni. It holds 5 reactions and 5 genes.
The model file names no subsystems; reactions are grouped by the subsystem or pathway that their identifiers have in BiGG, VMH, KEGG or MetaCyc, so a group may be only a fragment of its pathway.
Gene identifiers with a prefix, such as lil:LA_1476, appear to be sequence matches in KEGG and can belong to other species.

1. Chloroacetic acid halidohydrolase, EC 3.8.1.2, 3.8.1.3
   Chloroacetic acid + H2O <=> Cl- + Glycolate + H+  (cytosol)
   Genes: lil:LA_1476 or sulz:C1J03_13380 or lil:LA_0080 or lic:LIC_13027

2. LINB2-RXN, EC 3.8.1.5
   2,4,5-Trichloro-2,5-cyclohexadiene-1-ol + H2O <=> 2,5-Dichloro-2,5-cyclohexadiene-1,4-diol + H+ + Cl-  (cytosol)
   Genes: rhoz:GXP67_10580

3. 1,3,4,6-Tetrachloro-1,4-cyclohexadiene chlorohydrolase, EC 3.8.1.5
   1,3,4,6-Tetrachloro-1,4-cyclohexadiene + H2O <=> H+ + Cl- + 2,4,5-Trichloro-2,5-cyclohexadiene-1-ol  (cytosol)
   Genes: rhoz:GXP67_10580

4. beta-hexachlorocyclohexane halidohydrolase, EC 3.8.1.5
   beta-BHC + H2O <=> beta-2,3,4,5,6-Pentachlorocyclohexanol + H+ + Cl-  (cytosol)
   Genes: rhoz:GXP67_10580

5. beta-2,3,4,5,6-Pentachlorocyclohexanol halidohydrolase, EC 3.8.1.5
   H2O + beta-2,3,4,5,6-Pentachlorocyclohexanol <=> beta-2,3,5,6-Tetrachloro-1,4-cyclohexanediol + H+ + Cl-  (cytosol)
   Genes: rhoz:GXP67_10580

Genes: lil:LA_1476, sulz:C1J03_13380, lil:LA_0080, lic:LIC_13027, rhoz:GXP67_10580